MegaModel for ASV00081 from 2 GCFs (ModelSEED/ProjectNotebooks): Glutamate metabolism
Organism: an organism or community that the file does not name
5 reactions and 5 genes.
The model file names no subsystems; reactions are grouped by the subsystem or pathway that their identifiers have in BiGG, VMH, KEGG or MetaCyc, so a group may be only a fragment of its pathway.

reaction | equation | compartment | EC | gene rule | PMID
GLNS: Glutamine Synthetase | ATP + L-glutamate + Ammonium -> ADP + L-glutamine + H+ + phosphate | cytosol | 6.3.1.2 | 1120974.3.2518_19.peg | -
GLUN: glutaminase | L-glutamine + H2O -> L-glutamate + Ammonium | cytosol | 1.4.1.13, 1.4.7.1, 3.5.1.2, 3.5.1.38, 4.3.3.6, 6.3.4.2, 6.3.5.2, 6.3.5.4, 6.3.5.5 | 1120974.3.430.peg | -
GLUDC: Glutamate Decarboxylase | L-glutamate + H+ -> 4-Aminobutanoate + CO2 | cytosol | 4.1.1.15 | g.29550.CDS.847 | -
GLUDy: glutamate dehydrogenase (NADP) | L-glutamate + H2O + NADP+ <-> 2-Oxoglutarate + H+ + NADPH + Ammonium | cytosol | 1.4.1.4 | 1120974.3.2457_8.peg | -
GLUOX: L-Glutamate:NADP+ oxidoreductase (transaminating) | 2 L-glutamate + NADP+ <-> 2-Oxoglutarate + L-glutamine + H+ + NADPH | cytosol | 1.4.1.13 | unknown gene and g.29550.CDS.2165 | -